Pathway: Folate transport and metabolism - Ralstonia solanacearum CMR15
KEGG pathway rsm04981
Organism: Ralstonia solanacearum CMR15 (Prokaryotes > Bacteria > Betaproteobacteria > Ralstonia)
The steps and any description are KEGG's general ones. This genome's genes are matched to them by orthology.
Class: Organismal Systems > Digestive system

[Genes]
  CMR15_30814: putative 5-formyltetrahydrofolate cyclo-ligase [K01934; EC 6.3.3.2]
  folA (CMR15_20072): dihydrofolate reductase type I [K00287; EC 1.5.1.3]
  glyA (CMR15_30182): serine hydroxymethyltransferase [K00600; EC 2.1.2.1]
  thyA (CMR15_20071): thymidylate synthetase [K00560; EC 2.1.1.45]
  metHa (CMR15_30651): 5-methyltetrahydrofolate-homocysteine methyltransferase protein [K00548; EC 2.1.1.13]
  metHb (CMR15_30652): 5-methyltetrahydrofolate-homocysteine methyltransferase protein [K00548; EC 2.1.1.13]
